One subsystem of AGORA2 Haemophilus influenzae 6P18H1, a genome-scale metabolic model of Haemophilus influenzae 6P18H1, version 2.01: 6 reactions and 2 genes.
Reactions are grouped by the subsystem they have in other AGORA2 strains.

- 4 Water + O2 + 4 Sulfur => 2 Hydrogen sulfide + 4 proton + 2 Sulfite in the cytoplasm. sulfur:oxygen oxidoreductase (hydrogen-sulfide- and sulfite-forming), no gene assigned.
- Hydrogen sulfide + 2 O2 => 2 proton + sulfate in the cytoplasm. Hydrogen sulfide oxidation, no gene assigned.
- AMP + Flavin adenine dinucleotide oxidized + 2 proton + Sulfite => 5-adenylyl sulfate(2-) + Flavin adenine dinucleotide reduced in the cytoplasm. AMP,sulfite:(FAD) oxidoreductase, irreversible, no gene assigned.
- 5 proton + 3 Nicotinamide adenine dinucleotide phosphate - reduced + Sulfite => 3 Water + Hydrogen sulfide + 3 Nicotinamide adenine dinucleotide phosphate in the cytoplasm. sulfite reductase (NADPH2) (EC 1.8.1.2), no gene assigned.
- hydrogen cyanide + thiosulfate(2-) <=> proton + Sulfite + thiocyanate in the cytoplasm. Thiosulfate Sulfurtransferase (EC 2.8.1.1), encoded by CGSHI6P18H1_RS01250. MetaNetX MNXR68599.
- proton + Nicotinamide adenine dinucleotide phosphate - reduced + Oxidized thioredoxin <=> Nicotinamide adenine dinucleotide phosphate + Reduced thioredoxin in the cytoplasm. Thioredoxin reductase (EC 1.8.1.9), encoded by CGSHI6P18H1_RS04285. MetaNetX MNXR84310.

Genes: CGSHI6P18H1_RS01250, CGSHI6P18H1_RS04285

Subsystem: Sulfur metabolism